Path2Models BMID000000141051: Streptomycin biosynthesis
Organism: Burkholderia cenocepacia (strain MC0-3)
9 reactions and 26 genes.
The model assigns no subsystems; reactions are grouped by the KEGG pathway of their KEGG reaction, so a group may be only a fragment of its pathway. Arrows are two-way because the pipeline did not curate directions.

reaction | equation | compartment | EC | gene rule | PMID
ATP:D-glucose 6-phosphotransferase | H(+) + beta-D-glucose 6-phosphate(2-) + ADP <-> ATP + D-glucopyranose | intracellular | 2.7.1.1, 2.7.1.2 | Bcenmc03_0926 | -
dTDP-6-deoxy-L-talose:NADP+ 4-oxidoreductase | H(+) + dTDP-4-dehydro-6-deoxy-L-mannose(2-) + NADPH <-> NADP(+) + dTDP-6-deoxy-beta-L-mannose | intracellular | 1.1.1.133, 1.1.1.134 | Bcenmc03_0845 or Bcenmc03_6249 or Bcenmc03_6598 or MetaCyc_GHD9_6680_MONOMER or MetaCyc_GHD9_6331_MONOMER or MetaCyc_GHD9_869_MONOMER | -
dTDP-4-dehydro-6-deoxy-D-glucose 3,5-epimerase | dTDP-4-dehydro-6-deoxy-L-mannose(2-) <-> dTDP-4-dehydro-6-deoxy-alpha-D-glucose | intracellular | 5.1.3.13 | Bcenmc03_0844 or Bcenmc03_6248 or MetaCyc_GHD9_6330_MONOMER or MetaCyc_GHD9_868_MONOMER | -
dTDPglucose 4,6-hydro-lyase | H2O + dTDP-4-dehydro-6-deoxy-alpha-D-glucose <-> dTDP-alpha-D-glucose | intracellular | 4.2.1.46 | Bcenmc03_0842 or Bcenmc03_6047 or Bcenmc03_6250 or MetaCyc_GHD9_6332_MONOMER or MetaCyc_GHD9_866_MONOMER | -
dTTP:alpha-D-glucose-1-phosphate thymidylyltransferase | H(+) + diphosphate(3-) + dTDP-alpha-D-glucose <-> H(+) + dTTP(3-) + alpha-D-glucose 1-phosphate(2-) | intracellular | 2.7.7.24, 2.7.7.33 | Bcenmc03_0843 or Bcenmc03_6247 or MetaCyc_GHD9_6329_MONOMER or MetaCyc_GHD9_867_MONOMER | -
alpha-D-Glucose 1-phosphate 1,6-phosphomutase | beta-D-glucose 6-phosphate(2-) <-> alpha-D-glucose 1-phosphate(2-) | intracellular | 5.4.2.2, 5.4.2.5 | Bcenmc03_0863 | -
myo-Inositol:NAD+ 2-oxidoreductase | H(+) + NADH(2-) + 2,4,6/3,5-pentahydroxycyclohexanone <-> myo-inositol + NAD(+) | intracellular | 1.1.1.18 | Bcenmc03_1406 or Bcenmc03_2715 | -
1D-myo-Inositol 3-phosphate phosphohydrolase | H2O + 1D-myo-inositol 3-phosphate(2-) <-> myo-inositol + phosphate | intracellular | 3.1.3.25 | Bcenmc03_2104 or MetaCyc_GHD9_7052_MONOMER or MetaCyc_GHD9_2163_MONOMER | -
1D-myo-inositol-3-phosphate lyase (isomerizing) | beta-D-glucose 6-phosphate(2-) <-> 1D-myo-inositol 3-phosphate(2-) | intracellular | 5.5.1.4 | - | -

Genes: Bcenmc03_0926, Bcenmc03_2104, MetaCyc_GHD9_7052_MONOMER, MetaCyc_GHD9_2163_MONOMER, Bcenmc03_0845, Bcenmc03_6249, Bcenmc03_6598, MetaCyc_GHD9_6680_MONOMER, MetaCyc_GHD9_6331_MONOMER, MetaCyc_GHD9_869_MONOMER, Bcenmc03_0844, Bcenmc03_6248, MetaCyc_GHD9_6330_MONOMER, MetaCyc_GHD9_868_MONOMER, Bcenmc03_0842, Bcenmc03_6047, Bcenmc03_6250, MetaCyc_GHD9_6332_MONOMER, MetaCyc_GHD9_866_MONOMER, Bcenmc03_0843, Bcenmc03_6247, MetaCyc_GHD9_6329_MONOMER, MetaCyc_GHD9_867_MONOMER, Bcenmc03_0863, Bcenmc03_1406, Bcenmc03_2715